# Biosynthesis of secondary metabolites - Kushneria marisflavi (part 3 of 3)
KEGG pathway kma01110
Organism: Kushneria marisflavi (Prokaryotes > Bacteria > other Gammaproteobacteria > Kushneria)
Derived from the reference map by orthology, which does not show that the pathway is active here.

[Further reactions]
1,2-Diacyl-sn-glycerol <=> Phosphatidate. ATP + 1,2-Diacyl-sn-glycerol <=> ADP + Phosphatidate (R02240, EC 2.7.1.107). Catalysed by diacylglycerol kinase (ATP): B9H00_05390.
Phosphatidylcholine <=> (9Z,12Z,15Z)-Octadecatrienoic acid. Phosphatidylcholine + H2O <=> 1-Acyl-sn-glycero-3-phosphocholine + (9Z,12Z,15Z)-Octadecatrienoic acid (R07859, EC 3.1.1.4). Catalysed by phospholipase A1/A2: B9H00_14550.
Phosphatidylcholine <=> (9Z,12Z,15Z)-Octadecatrienoic acid. Phosphatidylcholine + H2O <=> 2-Acyl-sn-glycero-3-phosphocholine + (9Z,12Z,15Z)-Octadecatrienoic acid (R07860, EC 3.1.1.32). Catalysed by phospholipase A1/A2: B9H00_14550.
ADP <=> ATP. ATP + NDP <=> ADP + Nucleoside triphosphate (R00331, EC 2.7.4.6). Catalysed by nucleoside-diphosphate kinase: B9H00_04840.
L-Glutamate 5-semialdehyde <=> L-Glutamyl 5-phosphate. L-Glutamate 5-semialdehyde + Orthophosphate + NADP+ <=> L-Glutamyl 5-phosphate + NADPH + H+ (R03313, EC 1.2.1.41). Catalysed by glutamate-5-semialdehyde dehydrogenase: B9H00_01290.
N-Acetyl-L-glutamate 5-semialdehyde <=> N-Acetyl-L-glutamate 5-phosphate. N-Acetyl-L-glutamate 5-semialdehyde + Orthophosphate + NADP+ <=> N-Acetyl-L-glutamate 5-phosphate + NADPH + H+ (R03443, EC 1.2.1.38). Catalysed by N-acetyl-gamma-glutamyl-phosphate reductase: B9H00_12830.
sn-Glycerol 3-phosphate <=> Glycerone phosphate. sn-Glycerol 3-phosphate + NAD+ <=> Glycerone phosphate + NADH + H+ (R00842, EC 1.1.1.94). Catalysed by glycerol-3-phosphate dehydrogenase (NAD(P)+): B9H00_01730.
sn-Glycerol 3-phosphate <=> Glycerone phosphate. sn-Glycerol 3-phosphate + NADP+ <=> Glycerone phosphate + NADPH + H+ (R00844, EC 1.1.1.94). Catalysed by glycerol-3-phosphate dehydrogenase (NAD(P)+): B9H00_01730.
sn-Glycerol 3-phosphate <=> Glycerone phosphate. sn-Glycerol 3-phosphate + FAD <=> Glycerone phosphate + FADH2 (R00848, EC 1.1.5.3). Catalysed by glycerol-3-phosphate dehydrogenase: B9H00_10355, B9H00_15985.
sn-Glycerol 3-phosphate <=> 1-Acyl-sn-glycerol 3-phosphate. sn-Glycerol 3-phosphate + Acyl-CoA <=> 1-Acyl-sn-glycerol 3-phosphate + CoA (R00851, EC 2.3.1.15). Catalysed by glycerol-3-phosphate O-acyltransferase: B9H00_03255.
D-Ribulose 5-phosphate <=> D-Xylulose 5-phosphate (R01529, EC 5.1.3.1). Catalysed by ribulose-phosphate 3-epimerase: B9H00_14895.
2-Polyprenyl-6-methoxyphenol <=> 2-Polyprenyl-6-methoxy-1,4-benzoquinone. 2-Polyprenyl-6-methoxyphenol + Oxygen <=> 2-Polyprenyl-6-methoxy-1,4-benzoquinone + H2O (R08773, EC 1.14.13.-). Catalysed by 2-octaprenyl-6-methoxyphenol hydroxylase: B9H00_08005.
2-Polyprenyl-6-methoxy-1,4-benzoquinone <=> 2-Polyprenyl-3-methyl-6-methoxy-1,4-benzoquinone. 2-Polyprenyl-6-methoxy-1,4-benzoquinone + S-Adenosyl-L-methionine <=> 2-Polyprenyl-3-methyl-6-methoxy-1,4-benzoquinone + S-Adenosyl-L-homocysteine (R08774). Catalysed by demethylmenaquinone methyltransferase / 2-methoxy-6-polyprenyl-1,4-benzoquinol methylase: B9H00_12625.
2-Polyprenyl-3-methyl-6-methoxy-1,4-benzoquinone <=> 2-Polyprenyl-3-methyl-5-hydroxy-6-methoxy-1,4-benzoquinone. 2-Polyprenyl-3-methyl-6-methoxy-1,4-benzoquinone + Reduced acceptor + Oxygen <=> 2-Polyprenyl-3-methyl-5-hydroxy-6-methoxy-1,4-benzoquinone + Acceptor + H2O (R08775, EC 1.14.13.-). Catalysed by 3-demethoxyubiquinol 3-hydroxylase: B9H00_08165; 3-demethoxyubiquinol 3-hydroxylase: B9H00_02940.
D-Fructose 6-phosphate <=> D-Fructose 1,6-bisphosphate. ATP + D-Fructose 6-phosphate <=> ADP + D-Fructose 1,6-bisphosphate (R00756, EC 2.7.1.11). Catalysed by ATP-dependent phosphofructokinase / diphosphate-dependent phosphofructokinase: B9H00_01310.
D-Fructose 1,6-bisphosphate <=> Glycerone phosphate + D-Glyceraldehyde 3-phosphate (R01068, EC 4.1.2.13). Catalysed by fructose-bisphosphate aldolase, class I: B9H00_10750.
D-Glyceraldehyde 3-phosphate <=> Glycerone phosphate (R01015, EC 5.3.1.1). Catalysed by triosephosphate isomerase (TIM): B9H00_10760, B9H00_11215.
D-Glyceraldehyde 3-phosphate <=> 3-Phospho-D-glyceroyl phosphate. D-Glyceraldehyde 3-phosphate + Orthophosphate + NAD+ <=> 3-Phospho-D-glyceroyl phosphate + NADH + H+ (R01061, EC 1.2.1.12). Catalysed by glyceraldehyde 3-phosphate dehydrogenase (phosphorylating): B9H00_01150, B9H00_13075.
D-Glyceraldehyde 3-phosphate + D-Fructose 6-phosphate <=> D-Erythrose 4-phosphate + D-Xylulose 5-phosphate. D-Fructose 6-phosphate + D-Glyceraldehyde 3-phosphate <=> D-Erythrose 4-phosphate + D-Xylulose 5-phosphate (R01067, EC 2.2.1.1). Catalysed by transketolase: B9H00_10755.
D-Glyceraldehyde 3-phosphate + Sedoheptulose 7-phosphate <=> D-Xylulose 5-phosphate + D-Ribose 5-phosphate. Sedoheptulose 7-phosphate + D-Glyceraldehyde 3-phosphate <=> D-Ribose 5-phosphate + D-Xylulose 5-phosphate (R01641, EC 2.2.1.1). Catalysed by transketolase: B9H00_10755.
D-Ribose 5-phosphate <=> 5-Phospho-alpha-D-ribose 1-diphosphate. ATP + D-Ribose 5-phosphate <=> AMP + 5-Phospho-alpha-D-ribose 1-diphosphate (R01049, EC 2.7.6.1). Catalysed by ribose-phosphate pyrophosphokinase: B9H00_15070.
D-Ribose 5-phosphate <=> D-Ribulose 5-phosphate (R01056, EC 5.3.1.6). Catalysed by ribose 5-phosphate isomerase A: B9H00_08040; ribose 5-phosphate isomerase B: B9H00_10770.
D-Glyceraldehyde 3-phosphate + Sedoheptulose 7-phosphate <=> D-Erythrose 4-phosphate + D-Fructose 6-phosphate. Sedoheptulose 7-phosphate + D-Glyceraldehyde 3-phosphate <=> D-Erythrose 4-phosphate + D-Fructose 6-phosphate (R08575, EC 2.2.1.2). Catalysed by transaldolase: B9H00_11815.
D-Fructose 6-phosphate <=> D-Fructose 1,6-bisphosphate. Diphosphate + D-Fructose 6-phosphate <=> Orthophosphate + D-Fructose 1,6-bisphosphate (R00764, EC 2.7.1.90). Catalysed by ATP-dependent phosphofructokinase / diphosphate-dependent phosphofructokinase: B9H00_01310.
2-Oxoadipate <=> Glutaryl-CoA. 2-Oxoadipate + CoA + NAD+ <=> Glutaryl-CoA + CO2 + NADH + H+ (R01933, EC 1.2.1.-). Catalysed by dihydrolipoyl dehydrogenase: B9H00_01940, B9H00_02110; 2-oxoglutarate dehydrogenase E2 component (dihydrolipoamide succinyltransferase): B9H00_02115.
Indole <=> L-Tryptophan. L-Serine + Indole <=> L-Tryptophan + H2O (R00674, EC 4.2.1.20). Catalysed by tryptophan synthase alpha chain: B9H00_09365; tryptophan synthase beta chain: B9H00_09360.
L-Arginine <=> Urea + L-Ornithine. L-Arginine + H2O <=> L-Ornithine + Urea (R00551, EC 3.5.3.1). Catalysed by arginase: B9H00_06905, B9H00_09745.
L-Arginine <=> Agmatine. L-Arginine <=> Agmatine + CO2 (R00566, EC 4.1.1.19). Catalysed by arginine decarboxylase: B9H00_06240.
Agmatine <=> Putrescine. Agmatine + H2O <=> Putrescine + Urea (R01157, EC 3.5.3.11). Catalysed by agmatinase: B9H00_04035.
Agmatine <=> N1-[(S)-3-amino-3-carboxypropyl]agmatine. N1-[(S)-3-amino-3-carboxypropyl]agmatine + NADP+ + H2O <=> Agmatine + L-Aspartate 4-semialdehyde + NADPH + H+ (R13291, EC 1.5.1.55). Catalysed by carboxyaminopropylagmatine dehydrogenase: B9H00_13815.
N1-[(S)-3-amino-3-carboxypropyl]agmatine <=> N1-(3-Aminopropyl)agmatine. N1-[(S)-3-amino-3-carboxypropyl]agmatine <=> N1-(3-Aminopropyl)agmatine + CO2 (R13284, EC 4.1.1.127). Catalysed by carboxyaminopropylagmatine decarboxylase: B9H00_13820.
Propanoyl-CoA <=> (S)-Methylmalonyl-CoA. ATP + Propanoyl-CoA + HCO3- <=> ADP + Orthophosphate + (S)-Methylmalonyl-CoA (R01859, EC 6.4.1.3). Catalysed by acetyl-CoA/propionyl-CoA/long-chain acyl-CoA carboxylase, biotin carboxylase, biotin carboxyl carrier protein: B9H00_08280.
Prephenate <=> 3-(4-Hydroxyphenyl)pyruvate. Prephenate + NAD+ <=> 3-(4-Hydroxyphenyl)pyruvate + CO2 + NADH + H+ (R01728, EC 1.3.1.12). Catalysed by cyclohexadieny/prephenate dehydrogenase / 3-phosphoshikimate 1-carboxyvinyltransferase: B9H00_15590.
Isocitrate <=> Oxalosuccinate. Isocitrate + NADP+ <=> Oxalosuccinate + NADPH + H+ (R01899, EC 1.1.1.42). Catalysed by isocitrate dehydrogenase: B9H00_10570, B9H00_14330.
Oxalosuccinate <=> 2-Oxoglutarate. Oxalosuccinate <=> 2-Oxoglutarate + CO2 (R00268, EC 1.1.1.42). Catalysed by isocitrate dehydrogenase: B9H00_10570, B9H00_14330.
(S)-Malate <=> Oxaloacetate. (S)-Malate + Quinone <=> Oxaloacetate + Hydroquinone (R00361, EC 1.1.5.4). Catalysed by malate dehydrogenase (quinone): B9H00_13525, B9H00_13705.
(S)-Malate <=> Fumarate. (S)-Malate <=> Fumarate + H2O (R01082, EC 4.2.1.2). Catalysed by fumarate hydratase, class I: B9H00_06135; fumarate hydratase, class II: aspA (B9H00_15980).
D-Glucose 1-phosphate <=> alpha-D-Glucose 6-phosphate (R00959, EC 5.4.2.2). Catalysed by phosphoglucomutase: B9H00_09680; phosphomannomutase / phosphoglucomutase: B9H00_12310.
alpha-D-Glucose 6-phosphate <=> beta-D-Glucose 6-phosphate (R02739, EC 5.1.3.15, 5.3.1.9). Catalysed by glucose-6-phosphate 1-epimerase: B9H00_13065; glucose-6-phosphate isomerase: B9H00_14015.
beta-D-Glucose 6-phosphate <=> D-Glucono-1,5-lactone 6-phosphate. beta-D-Glucose 6-phosphate + NADP+ <=> D-Glucono-1,5-lactone 6-phosphate + NADPH + H+ (R02736, EC 1.1.1.363, 1.1.1.49). Catalysed by glucose-6-phosphate 1-dehydrogenase: B9H00_12820, B9H00_13045.
D-Glucono-1,5-lactone 6-phosphate <=> 6-Phospho-D-gluconate. D-Glucono-1,5-lactone 6-phosphate + H2O <=> 6-Phospho-D-gluconate (R02035, EC 3.1.1.31). Catalysed by 6-phosphogluconolactonase: B9H00_13050; 6-phosphogluconolactonase: B9H00_09910, B9H00_10805.
6-Phospho-D-gluconate <=> D-Ribulose 5-phosphate. 6-Phospho-D-gluconate + NADP+ <=> D-Ribulose 5-phosphate + CO2 + NADPH + H+ (R01528, EC 1.1.1.44). Catalysed by 6-phosphogluconate dehydrogenase: B9H00_06180, B9H00_14525.
6-Phospho-D-gluconate <=> D-Ribulose 5-phosphate. 6-Phospho-D-gluconate + NAD+ <=> D-Ribulose 5-phosphate + CO2 + NADH + H+ (R10221, EC 1.1.1.343). Catalysed by 6-phosphogluconate dehydrogenase: B9H00_06180, B9H00_14525.
beta-D-Glucose 6-phosphate <=> D-Glucono-1,5-lactone 6-phosphate. beta-D-Glucose 6-phosphate + NAD+ <=> D-Glucono-1,5-lactone 6-phosphate + NADH + H+ (R10907, EC 1.1.1.363). Catalysed by glucose-6-phosphate 1-dehydrogenase: B9H00_12820, B9H00_13045.
alpha-D-Glucose 6-phosphate <=> beta-D-Fructose 6-phosphate (R02740, EC 5.3.1.9). Catalysed by glucose-6-phosphate isomerase: B9H00_14015.
alpha-D-Glucose 6-phosphate <=> D-Fructose 6-phosphate (R13199, EC 5.3.1.9). Catalysed by glucose-6-phosphate isomerase: B9H00_14015.
D-Glucose 1-phosphate <=> D-Glucose 6-phosphate (R08639, EC 5.4.2.2). Catalysed by phosphoglucomutase: B9H00_09680; phosphomannomutase / phosphoglucomutase: B9H00_12310.
D-Glucose 6-phosphate <=> D-Glucose. ATP + D-Glucose <=> ADP + D-Glucose 6-phosphate (R00299, EC 2.7.1.2). Catalysed by glucokinase: B9H00_13070.
D-Glucono-1,5-lactone <=> D-Gluconic acid. D-Glucono-1,5-lactone + H2O <=> D-Gluconic acid (R01519, EC 3.1.1.17). Catalysed by gluconolactonase: B9H00_01460, B9H00_05785, B9H00_12330.
D-Gluconic acid <=> 6-Phospho-D-gluconate. ATP + D-Gluconic acid <=> ADP + 6-Phospho-D-gluconate (R01737, EC 2.7.1.12). Catalysed by gluconokinase: B9H00_03955.
D-Glucose <=> D-Glucono-1,5-lactone. D-Glucose + Ubiquinone <=> D-Glucono-1,5-lactone + Ubiquinol (R06620, EC 1.1.5.2). Catalysed by quinoprotein glucose dehydrogenase: B9H00_09095, B9H00_09455.
D-Glucose 6-phosphate <=> D-Fructose 6-phosphate (R00771, EC 5.3.1.9). Catalysed by glucose-6-phosphate isomerase: B9H00_14015.
1D-myo-Inositol 3-phosphate <=> myo-Inositol. 1D-myo-Inositol 3-phosphate + H2O <=> myo-Inositol + Orthophosphate (R01187, EC 3.1.3.25). Catalysed by myo-inositol-1(or 4)-monophosphatase: B9H00_00010, B9H00_04815.
Starch <=> D-Glucose 1-phosphate. Starch + Orthophosphate <=> Amylose + D-Glucose 1-phosphate (R02111, EC 2.4.1.1). Catalysed by 4-alpha-glucanotransferase: B9H00_13155.
Starch <=> Maltose + Dextrin. Starch <=> Dextrin + Maltose (R02112, EC 3.2.1.1). Catalysed by maltose alpha-D-glucosyltransferase / alpha-amylase: B9H00_13180.
Maltodextrin <=> Maltose. Maltodextrin + H2O <=> Maltose (R11262, EC 3.2.1.1). Catalysed by maltose alpha-D-glucosyltransferase / alpha-amylase: B9H00_13180.
alpha,alpha-Trehalose <=> D-Glucose. alpha,alpha-Trehalose + H2O <=> 2 D-Glucose (R00010, EC 3.2.1.28). Catalysed by alpha,alpha-trehalase: treA (B9H00_05185), B9H00_07700.
L-Homoserine <=> O-Succinyl-L-homoserine. Succinyl-CoA + L-Homoserine <=> CoA + O-Succinyl-L-homoserine (R01777, EC 2.3.1.46). Catalysed by homoserine O-acetyltransferase/O-succinyltransferase: B9H00_11320.
Succinate <=> Succinyl-CoA. ATP + Succinate + CoA <=> ADP + Orthophosphate + Succinyl-CoA (R00405, EC 6.2.1.5). Catalysed by succinyl-CoA synthetase alpha subunit: B9H00_02100; succinyl-CoA synthetase beta subunit: B9H00_02105.
Succinate <=> Fumarate. Quinone + Succinate <=> Hydroquinone + Fumarate (R02164, EC 1.3.5.1). Catalysed by succinate dehydrogenase flavoprotein subunit: B9H00_02130; succinate dehydrogenase iron-sulfur subunit: sdhB (B9H00_02125); succinate dehydrogenase cytochrome b subunit: B9H00_02140; succinate dehydrogenase membrane anchor subunit: B9H00_02135.
L-Threonine <=> Glycine. L-Threonine <=> Glycine + Acetaldehyde (R00751, EC 4.1.2.48). Catalysed by threonine aldolase: B9H00_03190.
L-Threonine <=> 2-Oxobutanoate. L-Threonine <=> 2-Oxobutanoate + Ammonia (R00996, EC 4.3.1.19). Catalysed by threonine dehydratase: B9H00_08035, B9H00_12790.
Links Echinenone and 3'-Hydroxyechinenone. Echinenone + 2 Reduced ferredoxin + H+ + Oxygen <=> 3'-Hydroxyechinenone + 2 Oxidized ferredoxin + H2O (R07561, EC 1.14.15.24). Catalysed by beta-carotene 3-hydroxylase: B9H00_05255.
Links 3'-Hydroxyechinenone and Adonixanthin. 3'-Hydroxyechinenone + 2 Reduced ferredoxin + H+ + Oxygen <=> Adonixanthin + 2 Oxidized ferredoxin + H2O (R07569, EC 1.14.15.24). Catalysed by beta-carotene 3-hydroxylase: B9H00_05255.
Echinenone <=> 3-Hydroxyechinenone. Echinenone + 2 Reduced ferredoxin + H+ + Oxygen <=> 3-Hydroxyechinenone + 2 Oxidized ferredoxin + H2O (R07562, EC 1.14.15.24). Catalysed by beta-carotene 3-hydroxylase: B9H00_05255.
3-Hydroxyechinenone <=> Adonixanthin. 3-Hydroxyechinenone + 2 Reduced ferredoxin + H+ + Oxygen <=> Adonixanthin + 2 Oxidized ferredoxin + H2O (R07570, EC 1.14.15.24). Catalysed by beta-carotene 3-hydroxylase: B9H00_05255.
Penicillin <=> Penicilloic acid. Penicillin + H2O <=> Penicilloic acid (R06363, EC 3.5.2.6). Catalysed by beta-lactamase class A: B9H00_15870.
Fe-coproporphyrin III <=> Coproporphyrin III. Fe-coproporphyrin III + 2 H+ <=> Coproporphyrin III + Fe2+ (R11329, EC 4.99.1.9). Catalysed by protoporphyrin/coproporphyrin ferrochelatase: B9H00_03090.
Aminofructose 6-phosphate <=> Iminoerythrose 4-phosphate. Aminofructose 6-phosphate + D-Ribose 5-phosphate <=> Iminoerythrose 4-phosphate + Sedoheptulose 7-phosphate (R06590, EC 2.2.1.1). Catalysed by transketolase: B9H00_10755.
4,4'-Diaponeurosporene <=> 4,4'-Diaponeurosporenic acid. 4,4'-Diaponeurosporene + 3 Reduced acceptor + 3 Oxygen <=> 4,4'-Diaponeurosporenic acid + 3 Acceptor + 4 H2O (R07654). Catalysed by diapolycopene oxygenase: B9H00_08720.
4,4'-Diapolycopene <=> 4,4'-Diapolycopenedial. 4,4'-Diapolycopene + 4 Reduced acceptor + 4 Oxygen <=> 4,4'-Diapolycopenedial + 4 Acceptor + 6 H2O (R09671, EC 1.14.99.44). Catalysed by diapolycopene oxygenase: B9H00_08720.
AMP <=> ADP. ATP + AMP <=> 2 ADP (R00127, EC 2.7.4.3). Catalysed by adenylate kinase: B9H00_03275.
IMP <=> 1-(5'-Phosphoribosyl)-5-formamido-4-imidazolecarboxamide. IMP + H2O <=> 1-(5'-Phosphoribosyl)-5-formamido-4-imidazolecarboxamide (R01127, EC 3.5.4.10). Catalysed by phosphoribosylaminoimidazolecarboxamide formyltransferase / IMP cyclohydrolase: B9H00_01355.
IMP <=> Xanthosine 5'-phosphate. IMP + NAD+ + H2O <=> Xanthosine 5'-phosphate + NADH + H+ (R01130, EC 1.1.1.205). Catalysed by IMP dehydrogenase: B9H00_03690.
Xanthosine 5'-phosphate <=> Xanthine. Xanthosine 5'-phosphate + Diphosphate <=> Xanthine + 5-Phospho-alpha-D-ribose 1-diphosphate (R02142, EC 2.4.2.22, 2.4.2.8). Catalysed by hypoxanthine phosphoribosyltransferase: B9H00_01160; xanthine phosphoribosyltransferase: B9H00_16045.
Xanthosine 5'-phosphate <=> Xanthosine. Xanthosine 5'-phosphate + H2O <=> Xanthosine + Orthophosphate (R02719, EC 3.1.3.5). Catalysed by 5'-nucleotidase: B9H00_09815; 5'/3'-nucleotidase: B9H00_13400.
L-Asparagine <=> L-Aspartate. L-Asparagine + H2O <=> L-Aspartate + Ammonia (R00485, EC 3.5.1.1). Catalysed by L-asparaginase: B9H00_09915.
Sulfate <=> Adenylyl sulfate. ATP + Sulfate <=> Diphosphate + Adenylyl sulfate (R00529, EC 2.7.7.4). Catalysed by sulfate adenylyltransferase subunit 1: B9H00_13980; sulfate adenylyltransferase subunit 2: B9H00_13975.
N-Acetylornithine <=> L-Ornithine. N-Acetylornithine + H2O <=> Acetate + L-Ornithine (R00669, EC 3.5.1.16). Catalysed by acetylornithine deacetylase: B9H00_02435.
Ethanol <=> Acetaldehyde. Ethanol + NADP+ <=> Acetaldehyde + NADPH + H+ (R00746, EC 1.1.1.2). Catalysed by alcohol dehydrogenase (NADP+): B9H00_03430.
Ethanol <=> Acetaldehyde. Ethanol + NAD+ <=> Acetaldehyde + NADH + H+ (R00754, EC 1.1.1.1). Catalysed by S-(hydroxymethyl)glutathione dehydrogenase / alcohol dehydrogenase: B9H00_07705, B9H00_13805.
5-Phosphoribosylamine <=> 5-Phospho-alpha-D-ribose 1-diphosphate. 5-Phosphoribosylamine + Diphosphate + L-Glutamate <=> L-Glutamine + 5-Phospho-alpha-D-ribose 1-diphosphate + H2O (R01072, EC 2.4.2.14). Catalysed by amidophosphoribosyltransferase: B9H00_01615.
L-Leucine <=> 4-Methyl-2-oxopentanoate. L-Leucine + 2-Oxoglutarate <=> 4-Methyl-2-oxopentanoate + L-Glutamate (R01090, EC 2.6.1.42). Catalysed by branched-chain amino acid aminotransferase: B9H00_05040.
Butanoyl-CoA <=> Crotonoyl-CoA. Butanoyl-CoA + NAD+ <=> Crotonoyl-CoA + NADH + H+ (R01171, EC 1.3.1.44). Catalysed by enoyl-[acyl-carrier protein] reductase / trans-2-enoyl-CoA reductase (NAD+): B9H00_04725.
Butanoyl-CoA <=> Crotonoyl-CoA. Butanoyl-CoA + FAD <=> FADH2 + Crotonoyl-CoA (R01175, EC 1.3.8.7). Catalysed by acyl-CoA dehydrogenase: B9H00_02970.
alpha-D-Glucose <=> beta-D-Glucose (R01602, EC 5.1.3.3). Catalysed by aldose 1-epimerase: B9H00_03945, B9H00_09980.
beta-D-Glucose <=> beta-D-Glucose 6-phosphate. ATP + beta-D-Glucose <=> ADP + beta-D-Glucose 6-phosphate (R01600, EC 2.7.1.2). Catalysed by glucokinase: B9H00_13070.
Apo-[acyl-carrier protein] <=> Acyl-carrier protein. CoA + Apo-[acyl-carrier protein] <=> Adenosine 3',5'-bisphosphate + Acyl-carrier protein (R01625, EC 2.7.8.7). Catalysed by enterobactin synthetase component D / holo-[acyl-carrier protein] synthase: B9H00_02750.
alpha-D-Glucose <=> alpha-D-Glucose 6-phosphate. ATP + alpha-D-Glucose <=> ADP + alpha-D-Glucose 6-phosphate (R01786, EC 2.7.1.2). Catalysed by glucokinase: B9H00_13070.
N-Acetylornithine <=> N-Acetyl-L-glutamate 5-semialdehyde. N-Acetylornithine + 2-Oxoglutarate <=> N-Acetyl-L-glutamate 5-semialdehyde + L-Glutamate (R02283, EC 2.6.1.11). Catalysed by acetylornithine/N-succinyldiaminopimelate aminotransferase: B9H00_04565.
Prunasin <=> Mandelonitrile. Prunasin + H2O <=> Mandelonitrile + D-Glucose (R02558, EC 3.2.1.21). Catalysed by beta-glucosidase: B9H00_07025, B9H00_07885, B9H00_10530.
Prunasin <=> Amygdalin. Prunasin + D-Glucose <=> Amygdalin + H2O (R02985, EC 3.2.1.21). Catalysed by beta-glucosidase: B9H00_07025, B9H00_07885, B9H00_10530.
(S)-2-Methylbutanoyl-CoA <=> 2-Methylbut-2-enoyl-CoA. (S)-2-Methylbutanoyl-CoA + Acceptor <=> 2-Methylbut-2-enoyl-CoA + Reduced acceptor (R03172, EC 1.3.8.7). Catalysed by acyl-CoA dehydrogenase: B9H00_02970.
(S,S)-Butane-2,3-diol <=> (S)-Acetoin. (S,S)-Butane-2,3-diol + NAD+ <=> (S)-Acetoin + NADH + H+ (R03707, EC 1.1.1.76). Catalysed by meso-butanediol dehydrogenase / (S,S)-butanediol dehydrogenase / diacetyl reductase: B9H00_15660.
5-Phosphoribosylamine <=> 5'-Phosphoribosylglycinamide. ATP + 5-Phosphoribosylamine + Glycine <=> ADP + Orthophosphate + 5'-Phosphoribosylglycinamide (R04144, EC 6.3.4.13). Catalysed by phosphoribosylamine---glycine ligase: B9H00_02955.
5'-Phosphoribosylglycinamide <=> 5'-Phosphoribosyl-N-formylglycinamide. 10-Formyltetrahydrofolate + 5'-Phosphoribosylglycinamide <=> Tetrahydrofolate + 5'-Phosphoribosyl-N-formylglycinamide (R04325, EC 2.1.2.2). Catalysed by phosphoribosylglycinamide formyltransferase 1: B9H00_15615.
5'-Phosphoribosyl-N-formylglycinamide <=> 2-(Formamido)-N1-(5'-phosphoribosyl)acetamidine. ATP + 5'-Phosphoribosyl-N-formylglycinamide + L-Glutamine + H2O <=> ADP + Orthophosphate + 2-(Formamido)-N1-(5'-phosphoribosyl)acetamidine + L-Glutamate (R04463, EC 6.3.5.3). Catalysed by phosphoribosylformylglycinamidine synthase: B9H00_03410.
2-(Formamido)-N1-(5'-phosphoribosyl)acetamidine <=> Aminoimidazole ribotide. ATP + 2-(Formamido)-N1-(5'-phosphoribosyl)acetamidine <=> ADP + Orthophosphate + Aminoimidazole ribotide (R04208, EC 6.3.3.1). Catalysed by phosphoribosylformylglycinamidine cyclo-ligase: B9H00_15620.
Aminoimidazole ribotide <=> 5-Carboxyamino-1-(5-phospho-D-ribosyl)imidazole. ATP + Aminoimidazole ribotide + HCO3- <=> ADP + Orthophosphate + 5-Carboxyamino-1-(5-phospho-D-ribosyl)imidazole (R07404, EC 6.3.4.18). Catalysed by 5-(carboxyamino)imidazole ribonucleotide synthase: B9H00_11930.
5-Carboxyamino-1-(5-phospho-D-ribosyl)imidazole <=> 1-(5-Phospho-D-ribosyl)-5-amino-4-imidazolecarboxylate (R07405, EC 5.4.99.18). Catalysed by 5-(carboxyamino)imidazole ribonucleotide mutase: B9H00_11925.
1-(5-Phospho-D-ribosyl)-5-amino-4-imidazolecarboxylate <=> 1-(5'-Phosphoribosyl)-5-amino-4-(N-succinocarboxamide)-imidazole. ATP + 1-(5-Phospho-D-ribosyl)-5-amino-4-imidazolecarboxylate + L-Aspartate <=> ADP + Orthophosphate + 1-(5'-Phosphoribosyl)-5-amino-4-(N-succinocarboxamide)-imidazole (R04591, EC 6.3.2.6). Catalysed by phosphoribosylaminoimidazole-succinocarboxamide synthase: B9H00_03305.
1-(5'-Phosphoribosyl)-5-amino-4-(N-succinocarboxamide)-imidazole <=> 1-(5'-Phosphoribosyl)-5-amino-4-imidazolecarboxamide. 1-(5'-Phosphoribosyl)-5-amino-4-(N-succinocarboxamide)-imidazole <=> Fumarate + 1-(5'-Phosphoribosyl)-5-amino-4-imidazolecarboxamide (R04559, EC 4.3.2.2). Catalysed by adenylosuccinate lyase: B9H00_14305.
1-(5'-Phosphoribosyl)-5-amino-4-imidazolecarboxamide <=> 1-(5'-Phosphoribosyl)-5-formamido-4-imidazolecarboxamide. 10-Formyltetrahydrofolate + 1-(5'-Phosphoribosyl)-5-amino-4-imidazolecarboxamide <=> Tetrahydrofolate + 1-(5'-Phosphoribosyl)-5-formamido-4-imidazolecarboxamide (R04560, EC 2.1.2.3). Catalysed by phosphoribosylaminoimidazolecarboxamide formyltransferase / IMP cyclohydrolase: B9H00_01355.
2-Octaprenyl-6-methoxy-1,4-benzoquinone <=> 2-Octaprenyl-3-methyl-6-methoxy-1,4-benzoquinone. 2-Octaprenyl-6-methoxy-1,4-benzoquinone + S-Adenosyl-L-methionine <=> 2-Octaprenyl-3-methyl-6-methoxy-1,4-benzoquinone + S-Adenosyl-L-homocysteine (R04990). Catalysed by demethylmenaquinone methyltransferase / 2-methoxy-6-polyprenyl-1,4-benzoquinol methylase: B9H00_12625.
2-Octaprenyl-3-methyl-5-hydroxy-6-methoxy-1,4-benzoquinone <=> Ubiquinone-8. 2-Octaprenyl-3-methyl-5-hydroxy-6-methoxy-1,4-benzoquinone + S-Adenosyl-L-methionine <=> Ubiquinone-8 + S-Adenosyl-L-homocysteine (R05614, EC 2.1.1.64). Catalysed by 2-polyprenyl-6-hydroxyphenyl methylase / 3-demethylubiquinone-9 3-methyltransferase: B9H00_00180.
meso-2,3-Butanediol <=> (R)-Acetoin. meso-2,3-Butanediol + NAD+ <=> (R)-Acetoin + NADH + H+ (R10505, EC 1.1.1.-). Catalysed by meso-butanediol dehydrogenase / (S,S)-butanediol dehydrogenase / diacetyl reductase: B9H00_15660.
Very-long-chain acyl-CoA <=> Very-long-chain alpha-carboxyacyl-CoA. ATP + Very-long-chain acyl-CoA + HCO3- <=> ADP + Orthophosphate + Very-long-chain alpha-carboxyacyl-CoA (R13256, EC 6.4.1.-). Catalysed by acetyl-CoA/propionyl-CoA/long-chain acyl-CoA carboxylase, biotin carboxylase, biotin carboxyl carrier protein: B9H00_08280.
UDP-glucose <=> D-Glucose 1-phosphate. UTP + D-Glucose 1-phosphate <=> Diphosphate + UDP-glucose (R00289, EC 2.7.7.9). Catalysed by UTP--glucose-1-phosphate uridylyltransferase: B9H00_00185.
D-Fructose <=> D-Fructose 6-phosphate. ATP + D-Fructose <=> ADP + D-Fructose 6-phosphate (R00760, EC 2.7.1.4). Catalysed by fructokinase: B9H00_04535.
Sucrose <=> D-Fructose. Sucrose + H2O <=> D-Fructose + D-Glucose (R00801, EC 3.2.1.20). Catalysed by alpha-glucosidase: B9H00_10465.
UDP-glucose <=> alpha,alpha'-Trehalose 6-phosphate. UDP-glucose + alpha-D-Glucose 6-phosphate <=> UDP + alpha,alpha'-Trehalose 6-phosphate (R02737, EC 2.4.1.15). Catalysed by trehalose 6-phosphate synthase: B9H00_00085.
alpha,alpha'-Trehalose 6-phosphate <=> alpha,alpha-Trehalose. alpha,alpha'-Trehalose 6-phosphate + H2O <=> alpha,alpha-Trehalose + Orthophosphate (R02778, EC 3.1.3.12). Catalysed by trehalose 6-phosphate phosphatase: B9H00_00090.
Prephytoene diphosphate <=> all-trans-Phytoene + Diphosphate (R07270, EC 2.5.1.32). Catalysed by 15-cis-phytoene synthase: B9H00_15185.
Enzyme N6-(dihydrolipoyl)lysine + NAD+ <=> Enzyme N6-(lipoyl)lysine + NADH + H+ (R07618, EC 1.8.1.4). Catalysed by dihydrolipoyl dehydrogenase: B9H00_01940, B9H00_02110.

[Other genes on the map]
B9H00_02890: thiosulfate sulfurtransferase [K02439; EC 2.8.1.1]
B9H00_00995: phosphate acyltransferase PlsX [K03621; EC 2.3.1.274]
B9H00_01095: acyltransferase [K12251; EC 3.5.1.53]
B9H00_02300: hypothetical protein [K19200]

[Modules complete in this genome]
Valine/isoleucine biosynthesis, pyruvate => valine / 2-oxobutanoate => isoleucine (M00019)
Cysteine biosynthesis, serine => cysteine (M00021)
Shikimate pathway, phosphoenolpyruvate + erythrose-4P => chorismate (M00022)
Tryptophan biosynthesis, chorismate => tryptophan (M00023)
Riboflavin biosynthesis, plants and bacteria, GTP => riboflavin/FMN/FAD (M00125)
Histidine biosynthesis, PRPP => histidine (M00026)
Ubiquinone biosynthesis, prokaryotes, chorismate (+ polyprenyl-PP) => ubiquinol (M00117)
Threonine biosynthesis, aspartate => homoserine => threonine (M00018)
Heme biosynthesis, plants and bacteria, glutamate => heme (M00121)
Lycopene biosynthesis, geranylgeranyl-PP => lycopene (M00097)
Leucine biosynthesis, 2-oxoisovalerate => 2-oxoisocaproate (M00432)
Aerobactin biosynthesis, lysine => aerobactin (M00918)
Zeaxanthin biosynthesis, lycopene => beta-carotene => zeaxanthin (M01045)
